One subsystem of ecoli_k12-draft (kshitijtandon/fisabio-gapseq-workshop), a genome-scale metabolic model of an organism or community that the file does not name: 5 reactions and 3 genes.

reaction | equation | compartment | EC | gene rule | PMID
ATP:4-amino-5-hydroxymethyl-2-methylpyrimidine 5-phosphotransferase | ATP + Toxopyrimidine -> H+ + ADP + 4-Amino-5-phosphomethyl-2-methylpyrimidine | cytosol | 2.7.1.49 | NP_416606.1 | -
ATP:4-amino-2-methyl-5-phosphomethylpyrimidine phosphotransferase | H+ + ATP + 4-Amino-5-phosphomethyl-2-methylpyrimidine <-> ADP + 4-Amino-2-methyl-5-diphosphomethylpyrimidine | cytosol | 2.7.4.7 | NP_416606.1 | -
2-methyl-4-amino-5-hydroxymethylpyrimidine-diphosphate:4-methyl-5-(2-phosphoethyl)-thiazole 2-methyl-4-aminopyridine-5-methenyltransferase | 4-Methyl-5--2-phosphoethyl-thiazole + 4-Amino-2-methyl-5-diphosphomethylpyrimidine -> PPi + Thiamine phosphate | cytosol | 2.5.1.3 | NP_418421.1 | -
thiamine-phosphate diphosphorylase | H+ + 4-Amino-2-methyl-5-diphosphomethylpyrimidine + 2-(2-Carboxy-4-methylthiazol-5-yl)ethyl phosphate -> PPi + CO2 + Thiamine phosphate | cytosol | 2.5.1.3 | NP_418421.1 | -
ATP:4-methyl-5-(2-hydroxyethyl)-thiazole 2-phosphotransferase | ATP + 4-Methyl-5--2-hydroxyethyl-thiazole -> H+ + ADP + 4-Methyl-5--2-phosphoethyl-thiazole | cytosol | 2.7.1.50 | NP_416607.1 | -

Genes: NP_418421.1, NP_416606.1, NP_416607.1

Subsystem: thiamine salvage IV (yeast)